Teichoic acid biosynthesis - Xanthomonas sp. SI
KEGG pathway xai00552
Organism: Xanthomonas sp. SI (Prokaryotes > Bacteria > other Gammaproteobacteria > Xanthomonas)
Derived from the reference map by orthology, which does not show that the pathway is active here.
Only part of this genome's gene assignments is listed here.
Class: Metabolism > Glycan biosynthesis and metabolism

## Reactions
- di-trans,poly-cis-Undecaprenyl diphosphate => di-trans,poly-cis-Undecaprenyl phosphate. di-trans,poly-cis-Undecaprenyl diphosphate + H2O <=> di-trans,poly-cis-Undecaprenyl phosphate + Orthophosphate (R05627, EC 3.6.1.27). Catalysed by undecaprenyl-diphosphatase: HEP75_00242; undecaprenyl-diphosphatase: HEP75_03203.
- D-Alanine + (DAG)1 (Glc)2 (GlcNAc)1 (Gro)2 (*)1 (P)2 => (Ala)1 (DAG)1 (Glc)2 (GlcNAc)1 (Gro)2 (*)1 (P)2. ATP + D-Alanine + G13185 <=> AMP + Diphosphate + G13186 (R12812, EC 6.1.1.13). Catalysed by D-alanine--poly(phosphoribitol) ligase subunit 1: HEP75_03525; D-alanine--poly(phosphoribitol) ligase subunit 2: HEP75_03526.
- D-Alanine + (DAG)1 (Gal)2 (Glc)1 (Gro)2 (*)1 (P)2 => (Ala)1 (DAG)1 (Gal)2 (Glc)1 (Gro)2 (*)1 (P)2. ATP + D-Alanine + G13192 <=> AMP + Diphosphate + G13193 (R12904, EC 6.1.1.13). Catalysed by D-alanine--poly(phosphoribitol) ligase subunit 1: HEP75_03525; D-alanine--poly(phosphoribitol) ligase subunit 2: HEP75_03526.
- D-Alanine + alpha-Glycosylated WTA => (Ala)1 (Glc)1 (GlcNAc)1 (Gro)2 (ManNAc)1 (*)1 (P)2 (PP-Und)1. ATP + D-Alanine + alpha-Glycosylated WTA <=> AMP + Diphosphate + G13180 (R12863, EC 6.1.1.13). Catalysed by D-alanine--poly(phosphoribitol) ligase subunit 1: HEP75_03525; D-alanine--poly(phosphoribitol) ligase subunit 2: HEP75_03526.
- D-Alanine + beta-Glycosylated WTA => (Ala)1 (Glc)1 (GlcNAc)1 (Gro)1 (ManNAc)1 (Rib-ol)2 (*)1 (P)3 (PP-Und)1. ATP + D-Alanine + beta-Glycosylated WTA <=> AMP + Diphosphate + G13171 (R12867, EC 6.1.1.13). Catalysed by D-alanine--poly(phosphoribitol) ligase subunit 1: HEP75_03525; D-alanine--poly(phosphoribitol) ligase subunit 2: HEP75_03526.
- D-Alanine + alpha-O-GlcNAcylated WTA => (Ala)1 (GlcNAc)2 (Gro)2 (ManNAc)1 (Rib-ol)1 (*)1 (P)3 (PP-Und)1. ATP + D-Alanine + alpha-O-GlcNAcylated WTA <=> AMP + Diphosphate + G13175 (R12871, EC 6.1.1.13). Catalysed by D-alanine--poly(phosphoribitol) ligase subunit 1: HEP75_03525; D-alanine--poly(phosphoribitol) ligase subunit 2: HEP75_03526.
- D-Alanine + beta-O-GlcNAcylated WTA => (Ala)1 (GlcNAc)2 (Gro)2 (ManNAc)1 (Rib-ol)1 (*)1 (P)3 (PP-Und)1. ATP + D-Alanine + beta-O-GlcNAcylated WTA <=> AMP + Diphosphate + G13177 (R12873, EC 6.1.1.13). Catalysed by D-alanine--poly(phosphoribitol) ligase subunit 1: HEP75_03525; D-alanine--poly(phosphoribitol) ligase subunit 2: HEP75_03526.
- D-Alanine + (GlcNAc)2 (Gro)2 (ManNAc)1 (Rib-ol)1 (*)1 (P)3 (PP-Und)1 => (Ala)1 (GlcNAc)2 (Gro)2 (ManNAc)1 (Rib-ol)1 (*)1 (P)3 (PP-Und)1. ATP + D-Alanine + G13178 <=> AMP + Diphosphate + G13179 (R12875, EC 6.1.1.13). Catalysed by D-alanine--poly(phosphoribitol) ligase subunit 1: HEP75_03525; D-alanine--poly(phosphoribitol) ligase subunit 2: HEP75_03526.
- UDP-D-glucose + 1,2-Diacyl-sn-glycerol => beta-Glc-DAG. UDP-D-glucose + 1,2-Diacyl-sn-glycerol <=> UDP + beta-Glc-DAG (R12898, EC 2.4.1.315). Catalysed by processive 1,2-diacylglycerol beta-glucosyltransferase: ugtP (HEP75_01213).
- UDP-D-glucose + beta-Glc-DAG => Glc2-DAG. UDP-D-glucose + beta-Glc-DAG <=> UDP + Glc2-DAG (R12899, EC 2.4.1.315). Catalysed by processive 1,2-diacylglycerol beta-glucosyltransferase: ugtP.
